# 2-Acyl-sn-glycero-3-phosphoethanolamine (N-C16:0) metabolism (SMP0680815)

Organism: Pseudomonas putida
Category: Metabolite Pathway / Metabolic
Propagated by homology from SMP0653518

## Description
The metabolism of 1-Acyl-sn-glycero-3-phosphoethanolamine compounds represents a tightly coordinated sequence of biosynthetic and degradative processes that connect lipid metabolism with central carbon pathways such as glycolysis. The pathway typically begins with the formation of glycerol 3-phosphate, generated through the NADPH-dependent reduction of dihydroxyacetone phosphate (DHAP) by glycerol-3-phosphate dehydrogenase, linking the lipid pathway to glycolytic intermediates. This glycerol 3-phosphate then serves as a foundational scaffold for phospholipid biosynthesis. In the first acylation step, glycerol-3-phosphate acyltransferase transfers an acyl group from a corresponding acyl-CoA (such as lauroyl-, myristoyl-, or palmitoyl-CoA) to the sn-1 position, producing a lysophosphatidic acid (LysoPA) species. A second acyl chain, typically unsaturated, is added at the sn-2 position by 1-acylglycerol-3-phosphate O-acyltransferase, forming a fully acylated phosphatidic acid (PA). This PA is then activated by CDP-diglyceride synthetase using cytidine triphosphate (CTP) to yield CDP-diacylglycerol (CDP-DG), a key intermediate in the biosynthesis of phospholipids. Through the action of phosphatidylserine synthase, L-serine is incorporated to form phosphatidylserine (PS), which is subsequently decarboxylated by phosphatidylserine decarboxylase to produce phosphatidylethanolamine (PE). This PE can then undergo N-acylation of its ethanolamine headgroup, catalyzed by phospholipase A1, which transfers an additional acyl group (often saturated) from an acyl-CoA to form 1-Acyl-sn-glycero-3-phosphoethanolamine (N-acyl-PE). At this point, the N-acyl-PE molecule may function as a membrane-associated signaling or structural lipid. However, it can also be routed back into central metabolism. Glycerophosphoryl diester phosphodiesterase hydrolyzes the compound to yield 1-acyl-sn-glycerol 3-phosphate, ethanolamine, and a proton. The liberated ethanolamine is further catabolized by ethanolamine ammonia-lyase, which converts it into acetaldehyde and ammonia. Acetaldehyde is then oxidized by acetaldehyde dehydrogenase in the presence of NAD⁺ and Coenzyme A to form acetyl-CoA, a core metabolic intermediate that feeds directly into the TCA cycle or glycolysis via the acetyl-CoA.